Transport Endoplasmic Reticular in Yarrowia lipolytica CLIB122
Subsystem of Model Exported from COBRA Toolbox (Ampholyt/ppa-yli-comparison), a genome-scale metabolic model of Yarrowia lipolytica CLIB122. It holds 10 reactions.

1. 6 phospho D glucono 1 5 lactone endoplasmic reticular transport via diffusion
   6 phospho D glucono 1 5 lactone [cytoplasm] ⇌ 6 phospho D glucono 1 5 lactone [endoplasmic_reticulum]

2. H2O endoplasmic reticulum transport
   H2O [cytoplasm] ⇌ H2O [endoplasmic_reticulum]

3. dolichol phosphate endoplasmic reticular transport via proton symport
   H [cytoplasm] + Dolichol_phosphate [cytoplasm] ⇌ Dolichol_phosphate [endoplasmic_reticulum] + H [endoplasmic_reticulum]

4. ergosterol endoplasmic reticular transport
   Ergosterol [endoplasmic_reticulum] ⇌ Ergosterol [cytoplasm]

5. Ergosta 5 6 22 24 28 tetraen 3beta ol endoplamic reticular transport
   Ergosta 5 7 22 24 28 tetraen 3beta ol [cytoplasm] ⇌ Ergosta 5 7 22 24 28 tetraen 3beta ol [endoplasmic_reticulum]

6. glucose 6 phosphate endoplasmic reticular transport via diffusion
   D Glucose 6 phosphate [cytoplasm] ⇌ D Glucose 6 phosphate [endoplasmic_reticulum]

7. mannan endoplasmic reticulum transport via diffusion
   Mannan [cytoplasm] ⇌ Mannan [endoplasmic_reticulum]

8. O2 transport endoplasmic reticulum
   O2 [cytoplasm] ⇌ O2 [endoplasmic_reticulum]

9. Squalene 2 3 epoxide endoplamic reticular transport
   S Squalene 2 3 epoxide [endoplasmic_reticulum] ⇌ S Squalene 2 3 epoxide [cytoplasm]

10. squalene endoplamic reticular transport
   Squalene [cytoplasm] ⇌ Squalene [endoplasmic_reticulum]